EMBL GEMs Corynebacterium aurimucosum 1237 CAUR: Inorganic Ion Transport and Metabolism
Organism: Corynebacterium aurimucosum 1237 CAUR
37 reactions and 10 genes.
The model file names no subsystems; reactions are grouped by the subsystem or pathway that their identifiers have in BiGG, VMH, KEGG or MetaCyc, so a group may be only a fragment of its pathway.

1. Arsenate reductase (ASR), EC 1.20.4.1
   Arsenate + 2 Reduced glutathione → Arsenite + Oxidized glutathione + H2O  (cytosol)

2. Fe-enterobactin transport via ABC system (periplasm) (FEENTERabcpp), EC 3.6.3.34
   ATP [cytosol] + H2O [cytosol] + Fe-enterobactin [periplasm] → ADP [cytosol] + Fe-enterobactin [cytosol] + H+ [cytosol] + Phosphate [cytosol]

3. Enterochelin Esterase (Fe containing) (ENTERES2)
   Fe-enterobactin + 3 H2O → 3 2,3-dihydroxybenzoylserine + Fe3+ + 3 H+  (cytosol)

4. Fe-enterobactin reduction (Fe(III)-unloading) (FEENTERR2)
   2 Fe-enterobactin + Reduced FMN → 2 Enterochelin + 2 Fe2+ + FMN + 2 H+  (cytosol)

5. Iron (Fe+2) transport out via proton antiport (periplasm) (FE2t3pp)
   Fe2+ [cytosol] + H+ [periplasm] → H+ [cytosol] + Fe2+ [periplasm]
   Genes: WP_049361479.1

6. Iron (II) transport via ABC system (periplasm) (FE2abcpp)
   ATP [cytosol] + H2O [cytosol] + Fe2+ [periplasm] → ADP [cytosol] + Fe2+ [cytosol] + H+ [cytosol] + Phosphate [cytosol]
   Genes: WP_049359248.1 or WP_049361628.1

7. Iron (+2) transport in via permease (no H+) (FE2tpp)
   Fe2+ [periplasm] → Fe2+ [cytosol]
   Genes: WP_005323563.1

8. Ferroxidase (FEROpp), EC 1.16.3.1
   4 Fe2+ + 4 H+ + O2 → 4 Fe3+ + 2 H2O  (periplasm)

9. Enterochelin transport (secretion periplasm) (FEENTERtex)
   Enterochelin [periplasm] + H+ [periplasm] → H+ [cytosol] + Enterochelin [extracellular space]
   Genes: WP_049360036.1

10. Mercury (Hg+2) ABC transporter (periplasm) (HG2abcpp)
   ATP [cytosol] + H2O [cytosol] + Hg2+ [cytosol] → ADP [cytosol] + H+ [cytosol] + Phosphate [cytosol] + Hg2+ [periplasm]
   Genes: WP_049358957.1

11. Mercury (Hg+2) transport out via proton antiport (periplasm) (HG2t3pp)
   Hg2+ [cytosol] + H+ [periplasm] → H+ [cytosol] + Hg2+ [periplasm]
   Genes: WP_049361479.1

12. Potassium transport in via proton symport (periplasm) (Kt2pp)
   H+ [periplasm] + Potassium [periplasm] → H+ [cytosol] + Potassium [cytosol]
   Genes: WP_034655803.1

13. Magnesium (Mg+2) ABC transporter (ubtake, periplasm) (MG2uabcpp), EC 3.6.3.2
   ATP [cytosol] + H2O [cytosol] + Magnesium [periplasm] → ADP [cytosol] + H+ [cytosol] + Magnesium [cytosol] + Phosphate [cytosol]
   Genes: WP_049358904.1

14. Sodium transport out via proton antiport (cytoplasm to periplasm) (NAt3pp)
   Sodium [cytosol] + H+ [periplasm] → H+ [cytosol] + Sodium [periplasm]
   Genes: WP_049361279.1

15. Ammonia reversible transport (periplasm) (NH4tpp)
   Ammonium [periplasm] ⇌ Ammonium [cytosol]
   Genes: none (spontaneous)

16. Nitrite transport in via proton symport, reversible (periplasm) (NO2t2rpp)
   H+ [periplasm] + Nitrite [periplasm] ⇌ H+ [cytosol] + Nitrite [cytosol]

17. O2 transport via diffusion (periplasm) (O2tpp)
   O2 [periplasm] ⇌ O2 [cytosol]
   Genes: none (spontaneous)

18. Phosphate reversible transport via symport (periplasm) (PIt2rpp)
   H+ [periplasm] + Phosphate [periplasm] ⇌ H+ [cytosol] + Phosphate [cytosol]

19. Salmochelin S4 Fe III transport via ABC system periplasm (SALCHS4FEabcpp)
   ATP [cytosol] + H2O [cytosol] + Salmochelin-S4-Fe-III [periplasm] → ADP [cytosol] + H+ [cytosol] + Phosphate [cytosol] + Salmochelin-S4-Fe-III [cytosol]

20. Salmochelin S4 Fe III reduction Fe III unloading (SALCHS4FER2)
   Reduced FMN + 2 Salmochelin-S4-Fe-III → 2 Fe2+ + FMN + 2 H+ + 2 Salmochelin-S4  (cytosol)

21. Salmochelin S4 transport secretion periplasm (SALCHS4tex)
   H+ [periplasm] + Salmochelin-S4 [periplasm] → H+ [cytosol] + Salmochelin-S4 [extracellular space]

22. Cadmium (Cd+2) ABC transporter (periplasm) (CD2abcpp), EC 3.6.3.46
   ATP [cytosol] + Cadmium [cytosol] + H2O [cytosol] → ADP [cytosol] + H+ [cytosol] + Phosphate [cytosol] + Cadmium [periplasm]
   Genes: WP_049358957.1

23. Cadmium (+2) transport in via permease (no H+) (CD2tpp)
   Cadmium [periplasm] → Cadmium [cytosol]
   Genes: WP_005323563.1

24. Cadmium (Cd+2) transport out via proton antiport (periplasm) (CD2t3pp)
   Cadmium [cytosol] + H+ [periplasm] → H+ [cytosol] + Cadmium [periplasm]
   Genes: WP_049361119.1 or WP_049361479.1

25. Cobalt (Co+2) ABC transporter (periplasm) (COBALT2abcpp)
   ATP [cytosol] + Co2+ [cytosol] + H2O [cytosol] → ADP [cytosol] + H+ [cytosol] + Phosphate [cytosol] + Co2+ [periplasm]
   Genes: WP_049358957.1

26. Cobalt transport in via permease (no H+) (COBALT2tpp)
   Co2+ [periplasm] → Co2+ [cytosol]
   Genes: WP_005323563.1

27. Cobalt (Co+2) transport out via proton antiport (periplasm) (COBALT2t3pp)
   Co2+ [cytosol] + H+ [periplasm] → H+ [cytosol] + Co2+ [periplasm]
   Genes: WP_049361119.1 or WP_049361479.1

28. Copper (Cu+2) ABC transporter (periplasm) (CU2abcpp), EC 3.6.3.4
   ATP [cytosol] + Cu2+ [cytosol] + H2O [cytosol] → ADP [cytosol] + H+ [cytosol] + Phosphate [cytosol] + Cu2+ [periplasm]
   Genes: WP_049358957.1

29. Copper transport in via permease (no H+) (CU2tpp)
   Cu2+ [periplasm] → Cu2+ [cytosol]
   Genes: WP_005323563.1

30. Manganese (Mn+2) transport out via proton antiport (periplasm) (MN2t3pp)
   Mn2+ [cytosol] + H+ [periplasm] → H+ [cytosol] + Mn2+ [periplasm]
   Genes: WP_049361119.1 or WP_049361479.1

31. Manganese transport in via permease (no H+) (MN2tpp)
   Mn2+ [periplasm] → Mn2+ [cytosol]
   Genes: WP_005323563.1

32. Nickle (Ni+2) ABC transporter (periplasm) (NI2abcpp), EC 3.6.3.24
   ATP [cytosol] + H2O [cytosol] + Nickel [cytosol] → ADP [cytosol] + H+ [cytosol] + Phosphate [cytosol] + Nickel [periplasm]
   Genes: WP_049358957.1

33. Nickel (+2) transport in via permease (no H+) (NI2tpp)
   Nickel [periplasm] → Nickel [cytosol]

34. Nickle (Ni+2) transport out via proton antiport (periplasm) (NI2t3pp)
   Nickel [cytosol] + H+ [periplasm] → H+ [cytosol] + Nickel [periplasm]
   Genes: WP_049361119.1 or WP_049361479.1

35. Zinc (Zn+2) ABC transporter, efflux (periplasm) (ZN2abcpp), EC 3.6.3.5
   ATP [cytosol] + H2O [cytosol] + Zinc [cytosol] → ADP [cytosol] + H+ [cytosol] + Phosphate [cytosol] + Zinc [periplasm]
   Genes: WP_049358957.1

36. Zinc transport in via permease (no H+) (ZN2tpp)
   Zinc [periplasm] → Zinc [cytosol]
   Genes: WP_005323563.1

37. Zinc (Zn+2) transport out via proton antiport (periplasm) (ZN2t3pp)
   Zinc [cytosol] + H+ [periplasm] → H+ [cytosol] + Zinc [periplasm]
   Genes: WP_049361119.1 or WP_049361479.1

Genes: WP_049358957.1, WP_049361119.1, WP_049361479.1, WP_005323563.1, WP_049359248.1, WP_049361628.1, WP_049360036.1, WP_034655803.1, WP_049358904.1, WP_049361279.1